1316409.3 (emmamglass/PATHGENN): Pentose and glucuronate interconversions
Organism: Streptococcus sp. HSISB1
7 reactions and 7 genes.
The model file names no subsystems; reactions are grouped by the subsystem or pathway that their identifiers have in BiGG, VMH, KEGG or MetaCyc, so a group may be only a fragment of its pathway.
Gene identifiers with a prefix, such as lsl:LSL_1752, appear to be sequence matches in KEGG and can belong to other species.

reaction | equation | compartment | EC | gene rule | PMID
rxn01390_c: Atp:L-Xylulose 1-Phosphotransferase | L-Lyxulose + ATP <=> L-Xylulose 1-phosphate + ADP + H+ | cytosol | 2.7.1.5 | lsl:LSL_1752 or scf:Spaf_1784 | -
rxn01308_c: L-Xylulose 1-Phosphate Glycolaldehyde-Lyase (Glycerone-Phosphate-Forming) | L-Xylulose 1-phosphate <=> Glycolaldehyde + Glycerone-phosphate | cytosol | 4.1.2.19 | scf:Spaf_1782 | -
rxn38117_c: GALU | UTP + Glucose-1-phosphate <=> PPi + UDP-glucose | cytosol | 2.7.7.9 | sif:Sinf_1835 | -
rxn15245_c: L-Arabinose aldose-ketose-isomerase | alpha-L-Arabinose <=> L-Ribulose | cytosol | 5.3.1.4 | pta:HPL003_06970 | -
rxn01763_c: ATP:L-ribulose 5-phosphotransferase | ATP + L-Ribulose <=> L-ribulose-5-phosphate + ADP + H+ | cytosol | 2.7.1.16 | lpl:lp_3556 | -
rxn04082_c: L-ribulose-5-phosphate 4-epimerase | L-ribulose-5-phosphate <=> D-Xylulose5-phosphate | cytosol | 5.1.3.4 | paef:R50345_15155 | -
rxn15219_c: ATP:D-ribulose 5-phosphotransferase | alpha-D-Ribulose + ATP <=> ADP + H+ + D-Ribulose5-phosphate | cytosol | 2.7.1.16 | lpl:lp_3556 | -